Nitrogen cycle - Methanothermobacter marburgensis
KEGG pathway mmg01310
Organism: Methanothermobacter marburgensis (Prokaryotes > Archaea > Methanobacteriota > Methanothermobacter)
Derived from the reference map by orthology, which does not show that the pathway is active here.
Class: Pathway map

Reactions
* Nitrogen => Ammonia. 16 ATP + Nitrogen + 8 Reduced ferredoxin + 8 H+ + 16 H2O <=> 16 Orthophosphate + 16 ADP + 8 Oxidized ferredoxin + 2 Ammonia + Hydrogen (R05185, EC 1.18.6.1). Catalysed by nitrogenase molybdenum-iron protein alpha chain: nifD (MTBMA_c01490); nitrogenase iron protein NifH: nifH1 (MTBMA_c01460); nitrogenase molybdenum-iron protein beta chain: nifK1 (MTBMA_c01500).

Modules complete in this genome
* Nitrogen fixation, nitrogen => ammonia (M00175)
